Lipid Metabolism in an organism or community that the file does not name
Subsystem of NP_bin_8_pep (JianfengLiu1/Biohydrogen_GEMs_iMeta), a genome-scale metabolic model of an organism or community that the file does not name. It holds 4 reactions and 2 genes.
The model file names no subsystems; reactions are grouped by the subsystem or pathway that their identifiers have in BiGG, VMH, KEGG or MetaCyc, so a group may be only a fragment of its pathway.

- Dihydrolipoamide + Isobutyryl-CoA <=> S-(2-Methylpropanoyl)-dihydrolipoamide + Coenzyme A + H+ in the cytosol. 2-methylpropanoyl-CoA enzyme N6-dihydrolipoyllysine, no gene assigned.
- 3-Methyl-2-oxobutanoate + Lipoamide => S-(2-Methylpropanoyl)-dihydrolipoamide + CO2 in the cytosol. BKDA2, no gene assigned.
- ATP + (R)-Glycerate => 3-Phospho-D-glycerate + ADP + H+ in the cytosol. Glycerate kinase, encoded by NP_bin_8_GM000515.
- H2O + Nicotinamide adenine dinucleotide <=> AMP + NMN + 2 H+ in the cytosol. NAD diphosphatase, peroxisomal, encoded by NP_bin_8_GM001203.

Genes: NP_bin_8_GM000515, NP_bin_8_GM001203